Path2Models BMID000000140612: Purine metabolism
Organism: Rhodobacter sphaeroides (strain ATCC 17023 / 2.4.1 / NCIB 8253 / DSM 158)
100 reactions and 137 genes.
The model assigns no subsystems; reactions are grouped by the KEGG pathway of their KEGG reaction, so a group may be only a fragment of its pathway. Arrows are two-way because the pipeline did not curate directions.

1. ATP:pyruvate 2-O-phosphotransferase (MNXR4545_i), EC 2.7.1.40
   pyruvate + ATP <=> H(+) + ADP + phosphoenolpyruvate  (intracellular)
   Genes: RSP_1766 or RSP_1848 or RSP_2894 or MetaCyc_GJAS_357_MONOMER or MetaCyc_GJAS_442_MONOMER

2. GTP:pyruvate 2-O-phosphotransferase (MNXR59149_i), EC 2.7.1.40
   H(+) + pyruvate + GTP <=> H(+) + GDP(2-) + phosphoenolpyruvate  (intracellular)
   Genes: RSP_1766 or RSP_1848 or RSP_2894

3. 2'-Deoxyguanosine 5'-diphosphate:oxidized-thioredoxin 2'-oxidoreductase (MNXR55888_i), EC 1.17.4.1
   thioredoxin + GDP(2-) <=> thioredoxin disulfide + H2O + dGDP  (intracellular)
   Genes: RSP_2495 or RSP_3547 or MetaCyc_GJAS_1117_MONOMER

4. ATP:dGMP phosphotransferase (MNXR55214_i), EC 2.7.4.12, 2.7.4.8
   dGDP + ADP <=> ATP + dGMP(2-)  (intracellular)
   Genes: RSP_2919

5. 2'-Deoxyguanosine 5'-monophosphate phosphohydrolase (MNXR3881_i), EC 3.1.3.2, 3.1.3.31, 3.1.3.5, 3.1.3.6, 3.6.1.11
   H2O + dGMP(2-) <=> 2'-deoxyguanosine + phosphate  (intracellular)
   Genes: RSP_0955 or RSP_2545

6. Deoxyguanosine:orthophosphate ribosyltransferase (MNXR4525_i), EC 2.4.2.1, 2.4.2.4
   guanine + 2-deoxy-alpha-D-ribose 1-phosphate(2-) <=> 2'-deoxyguanosine + phosphate  (intracellular)
   Genes: RSP_2207

7. dGTP triphosphohydrolase (MNXR3905_i), EC 3.1.5.1
   H2O + dGTP(3-) <=> H(+) + triphosphate(4-) + 2'-deoxyguanosine  (intracellular)
   Genes: RSP_1621 or RSP_2659 or RSP_3644 or MetaCyc_GJAS_3785_MONOMER or MetaCyc_GJAS_1277_MONOMER

8. ATP:deoxyguanosine 5'-phosphotransferase (MNXR1527_i), EC 2.7.1.113, 2.7.1.74
   H(+) + dGMP(2-) + ADP <=> ATP + 2'-deoxyguanosine  (intracellular)
   Genes: RSP_0955 or RSP_2545

9. 2'-Deoxyguanosine 5'-triphosphate diphosphohydrolase (MNXR3894_i), EC 3.5.4.25, 3.6.1.-, 3.6.1.19, 3.6.1.23, 3.6.1.55, 3.6.1.56
   H2O + dGTP(3-) <=> H(+) + diphosphate(3-) + dGMP(2-)  (intracellular)
   Genes: RSP_1222

10. 5-phosphoribosylamine:diphosphate phospho-alpha-D-ribosyltransferase (glutamate-amidating) (MNXR55597_i), EC 2.4.2.14
   H2O + L-glutamine zwitterion + 5-phosphoribosyl diphosphate <=> diphosphate(3-) + 5-phosphonato-D-ribosylaminium(1-) + L-glutamate  (intracellular)
   Genes: RSP_2454 or MetaCyc_GJAS_1073_MONOMER

11. Xanthosine-5'-phosphate:L-glutamine amido-ligase (AMP-forming) (MNXR32727_i), EC 6.3.4.1, 6.3.5.2
   H2O + 5'-xanthylate(2-) + ATP + L-glutamine zwitterion <=> 2 H(+) + diphosphate(3-) + GMP(3-) + AMP + L-glutamate  (intracellular)
   Genes: RSP_0005 or MetaCyc_GJAS_2036_MONOMER or MetaCyc_GJAS_2108_MONOMER or MetaCyc_GJAS_1644_MONOMER

12. 5'-Phosphoribosylformylglycinamide:L-glutamine amido-ligase (ADP-forming) (MNXR55855_i), EC 6.3.5.3
   H2O + ATP + L-glutamine zwitterion + N(2)-formyl-N(1)-(5-phospho-D-ribosyl)glycinamide(2-) <=> H(+) + 2-(Formamido)-N1-(5-prime-phosphoribosyl)acetamidine + ADP + L-glutamate + phosphate  (intracellular)
   Genes: RSP_2127 or RSP_2128 or RSP_2951 or MetaCyc_GJAS_735_MONOMER or MetaCyc_GJAS_1579_MONOMER

13. 2-(Formamido)-N1-(5-phosphoribosyl)acetamidine cyclo-ligase (ADP-forming) (MNXR55853_i), EC 6.3.3.1
   H(+) + ATP + 2-(Formamido)-N1-(5-prime-phosphoribosyl)acetamidine <=> H(+) + 5-amino-1-(5-phosphonato-D-ribosyl)imidazol-3-ium + ADP + phosphate  (intracellular)
   Genes: RSP_1969 or MetaCyc_GJAS_568_MONOMER

14. 5-amino-1-(5-phospho-D-ribosyl)imidazole:carbon-dioxide ligase (ADP-forming) (MNXR590_i), EC 6.3.4.18
   2 H(+) + 5-carboxylatoamino-1-(5-O-phosphonato-D-ribosyl)imidazole(3-) + ADP + phosphate <=> ATP + 5-amino-1-(5-phosphonato-D-ribosyl)imidazol-3-ium + bicarbonate  (intracellular)
   Genes: RSP_1570 or MetaCyc_GJAS_153_MONOMER

15. 1-(5-phospho-D-ribosyl)-5-amino-4-imidazolecarboxylate carboxy-lyase (MNXR592_i), EC 4.1.1.21
   2 H(+) + 5-amino-1-(5-phosphonato-D-ribosyl)imidazole-4-carboxylate <=> CO(2) + 5-amino-1-(5-phosphonato-D-ribosyl)imidazol-3-ium  (intracellular)
   Genes: MetaCyc_GJAS_153_MONOMER or MetaCyc_GJAS_154_MONOMER

16. Urea amidohydrolase (MNXR5297_i), EC 3.5.1.5
   2 H(+) + urea + H2O <=> CO(2) + 2 NH4(+)  (intracellular)
   Genes: RSP_0308 or RSP_0309 or RSP_6111 or MetaCyc_GJAS_1964_MONOMER or MetaCyc_GJAS_1967_MONOMER or MetaCyc_GJAS_1968_MONOMER

17. (S)-ureidoglycolate amidohydrolase (decarboxylating) (MNXR5248_i), EC 3.5.3.19
   2 H(+) + H2O + (-)-ureidoglycolate <=> CO(2) + 2 NH4(+) + glyoxylate  (intracellular)
   Genes: RSP_1552 or MetaCyc_GJAS_136_MONOMER

18. ATP:carbamate phosphotransferase (MNXR1064_i), EC 2.7.2.2
   2 H(+) + carbamoyl phosphate(2-) + ADP <=> CO(2) + NH4(+) + ATP  (intracellular)

19. allantoate amidinohydrolase (decarboxylating) (MNXR56553_i), EC 3.5.3.9
   2 H(+) + H2O + allantoate <=> CO(2) + NH4(+) + (S)-2-ureidoglycine  (intracellular)
   Genes: MetaCyc_GJAS_3576_MONOMER

20. Ureidoglycine aminohydrolase (MNXR59879_i), EC 3.5.3.-, 3.5.3.9
   H2O + (S)-2-ureidoglycine <=> NH4(+) + (-)-ureidoglycolate  (intracellular)
   Genes: RSP_1553

21. Deoxyadenosine aminohydrolase (MNXR1403_i), EC 3.5.4.17, 3.5.4.4
   H(+) + H2O + 2'-deoxyadenosine <=> NH4(+) + 2'-deoxyinosine  (intracellular)
   Genes: RSP_1597 or MetaCyc_GJAS_182_MONOMER

22. Deoxyinosine:orthophosphate ribosyltransferase (MNXR4527_i), EC 2.4.2.1, 2.4.2.4
   hypoxanthine + 2-deoxy-alpha-D-ribose 1-phosphate(2-) <=> phosphate + 2'-deoxyinosine  (intracellular)
   Genes: RSP_2207

23. Adenosine aminohydrolase (MNXR466_i), EC 3.5.4.4
   H(+) + H2O + adenosine <=> NH4(+) + inosine  (intracellular)
   Genes: RSP_1597 or MetaCyc_GJAS_182_MONOMER

24. Inosine 5'-monophosphate phosphohydrolase (MNXR3873_i), EC 3.1.3.1, 3.1.3.31, 3.1.3.5
   inosine + phosphate <=> IMP(2-) + H2O  (intracellular)
   Genes: RSP_0955 or RSP_2545

25. IMP:L-aspartate ligase (GDP-forming) (MNXR54990_i), EC 6.3.4.4
   H(+) + IMP(2-) + L-aspartate(1-) + GTP <=> 2 H(+) + GDP(2-) + N(6)-(1,2-dicarboxylatoethyl)-AMP(4-) + phosphate  (intracellular)
   Genes: RSP_0366 or MetaCyc_GJAS_2026_MONOMER

26. N6-(1,2-dicarboxyethyl)AMP AMP-lyase (fumarate-forming) (MNXR514_i), EC 4.3.2.2
   AMP + fumarate(2-) <=> N(6)-(1,2-dicarboxylatoethyl)-AMP(4-)  (intracellular)
   Genes: RSP_2221 or MetaCyc_GJAS_832_MONOMER

27. ATP:GMP phosphotransferase (MNXR55568_i), EC 2.7.4.8
   H(+) + GMP(3-) + ATP <=> GDP(2-) + ADP  (intracellular)
   Genes: RSP_2919 or MetaCyc_GJAS_1546_MONOMER

28. guanosine-3',5'-bis(diphosphate) 3'-diphosphohydrolase (MNXR55843_i), EC 3.1.7.2
   H(+) + guanosine 3',5'-bis(diphosphate) + H2O <=> diphosphate(3-) + GDP(2-)  (intracellular)
   Genes: RSP_1670 or MetaCyc_GJAS_261_MONOMER

29. polyribonucleotide:phosphate guanylyltransferase (MNXR59154_i), EC 2.7.7.8
   A 3'-phosphopolynucleotide + phosphate <=> GDP(2-) + A 3'-phosphopolynucleotide  (intracellular)
   Genes: RSP_1112

30. polyribonucleotide:phosphate adenylyltransferase (MNXR59152_i), EC 2.7.7.8
   A 3'-phosphopolynucleotide + phosphate <=> A 3'-phosphopolynucleotide + ADP  (intracellular)
   Genes: RSP_1112

31. ATP:polynucleotide adenylyltransferase (MNXR59150_i), EC 2.7.7.19, 2.7.7.48, 2.7.7.6
   ATP + A 3'-phosphopolynucleotide <=> diphosphate(3-) + A 3'-phosphopolynucleotide  (intracellular)
   Genes: RSP_1669 or RSP_1699 or RSP_1712 or RSP_1739

32. GTP:RNA guanylyltransferase (DNA-directed) (MNXR59156_i), EC 2.7.7.48, 2.7.7.6
   A 3'-phosphopolynucleotide + GTP <=> diphosphate(3-) + A 3'-phosphopolynucleotide  (intracellular)
   Genes: RSP_1669 or RSP_1699 or RSP_1712 or RSP_1739

33. Deoxyadenosine 5'-triphosphate:DNA deoxynucleotidyltransferase (DNA-directed) (MNXR14582_i), EC 2.7.7.7
   diphosphate(3-) + DNA <=> dATP + DNA  (intracellular)
   Genes: RSP_0572 or RSP_0674 or RSP_0710 or RSP_0838 or RSP_1028 or RSP_1236 or RSP_1343 or RSP_2898 or RSP_3553

34. ATP:dADP phosphotransferase (MNXR55765_i), EC 2.7.4.6
   ATP + dADP <=> dATP + ADP  (intracellular)
   Genes: RSP_2894 or RSP_1766 or RSP_1848 or MetaCyc_GJAS_1521_MONOMER

35. dATP:pyruvate 2-O-phosphotransferase (MNXR59224_i), EC 2.7.1.40
   pyruvate + dATP <=> H(+) + dADP + phosphoenolpyruvate  (intracellular)
   Genes: RSP_1766 or RSP_1848 or RSP_2894

36. 2'-Deoxyadenosine 5'-diphosphate:oxidized-thioredoxin 2'-oxidoreductase (MNXR55886_i), EC 1.17.4.1
   thioredoxin + ADP <=> thioredoxin disulfide + H2O + dADP  (intracellular)
   Genes: RSP_2495 or RSP_3547 or MetaCyc_GJAS_3674_MONOMER

37. ATP:dAMP phosphotransferase (MNXR55198_i), EC 2.7.4.11, 2.7.4.3
   dADP + ADP <=> ATP + dAMP  (intracellular)
   Genes: RSP_0578 or RSP_1736

38. 2'-Deoxyadenosine 5'-monophosphate phosphohydrolase (MNXR3879_i), EC 3.1.3.5
   H2O + dAMP <=> 2'-deoxyadenosine + phosphate  (intracellular)
   Genes: RSP_0955 or RSP_2545

39. Deoxyadenosine:orthophosphate ribosyltransferase (MNXR4523_i), EC 2.4.2.1, 2.4.2.4
   adenine + 2-deoxy-alpha-D-ribose 1-phosphate(2-) <=> 2'-deoxyadenosine + phosphate  (intracellular)
   Genes: RSP_2207

40. ATP:deoxyadenosine 5'-phosphotransferase (MNXR1405_i), EC 2.7.1.74, 2.7.1.76
   H(+) + dAMP + ADP <=> ATP + 2'-deoxyadenosine  (intracellular)
   Genes: RSP_0955 or RSP_2545

41. dGTP:pyruvate 2-O-phosphotransferase (MNXR59293_i), EC 2.7.1.40
   pyruvate + dGTP(3-) <=> H(+) + dGDP + phosphoenolpyruvate  (intracellular)
   Genes: RSP_1766 or RSP_1848 or RSP_2894

42. ATP:dGDP phosphotransferase (MNXR55762_i), EC 2.7.4.6
   H(+) + ATP + dGDP <=> dGTP(3-) + ADP  (intracellular)
   Genes: RSP_2894 or RSP_1766 or RSP_1848 or MetaCyc_GJAS_1521_MONOMER

43. Deoxyguanosine 5'-triphosphate:DNA deoxynucleotidyltransferase (DNA-directed) (MNXR14583_i), EC 2.7.7.7
   diphosphate(3-) + DNA <=> dGTP(3-) + DNA  (intracellular)
   Genes: RSP_0572 or RSP_0674 or RSP_0710 or RSP_0838 or RSP_1028 or RSP_1236 or RSP_1343 or RSP_2898 or RSP_3553

44. AMP:diphosphate phospho-D-ribosyltransferase (MNXR54984_i), EC 2.4.2.7, 2.4.2.8
   adenine + 5-phosphoribosyl diphosphate <=> diphosphate(3-) + AMP  (intracellular)
   Genes: RSP_1836 or MetaCyc_GJAS_430_MONOMER

45. Xanthosine-5'-phosphate:ammonia ligase (AMP-forming) (MNXR2788_i), EC 6.3.4.1, 6.3.5.2
   2 H(+) + diphosphate(3-) + GMP(3-) + AMP <=> NH4(+) + 5'-xanthylate(2-) + ATP  (intracellular)
   Genes: RSP_0005 or MetaCyc_GJAS_1644_MONOMER

46. Adenine aminohydrolase (MNXR473_i), EC 3.5.4.2
   H(+) + adenine + H2O <=> NH4(+) + hypoxanthine  (intracellular)
   Genes: RSP_0985 or MetaCyc_GJAS_2663_MONOMER

47. IMP:diphosphate phospho-D-ribosyltransferase (MNXR55640_i), EC 2.4.2.8
   hypoxanthine + 5-phosphoribosyl diphosphate <=> diphosphate(3-) + IMP(2-)  (intracellular)
   Genes: RSP_2786 or MetaCyc_GJAS_1407_MONOMER

48. IMP:NAD+ oxidoreductase (MNXR3100_i), EC 1.1.1.205
   H(+) + NADH(2-) + 5'-xanthylate(2-) <=> IMP(2-) + H2O + NAD(+)  (intracellular)
   Genes: RSP_2868 or MetaCyc_GJAS_1496_MONOMER

49. Inosine 5'-triphosphate pyrophosphohydrolase (MNXR3904_i), EC 3.6.1.-, 3.6.1.19, 3.6.1.8
   H2O + ITP(3-) <=> H(+) + diphosphate(3-) + IMP(2-)  (intracellular)
   Genes: RSP_2912 or RSP_1222

50. IMP 1,2-hydrolase (decyclizing) (MNXR3099_i), EC 2.1.2.3, 3.5.4.10
   IMP(2-) + H2O <=> 5-formamido-1-(5-phospho-D-ribosyl)imidazole-4-carboxamide(2-)  (intracellular)
   Genes: RSP_1100 or MetaCyc_GJAS_2782_MONOMER

51. 10-Formyltetrahydrofolate:5'-phosphoribosyl-5-amino-4-imidazolecarboxamide formyltransferase (MNXR588_i), EC 2.1.2.3
   10-formyltetrahydrofolate(2-) + 5-amino-1-(5-phospho-D-ribosyl)imidazole-4-carboxamide(2-) <=> 5-formamido-1-(5-phospho-D-ribosyl)imidazole-4-carboxamide(2-) + (6S)-5,6,7,8-tetrahydrofolate  (intracellular)
   Genes: RSP_1100 or RSP_0663 or RSP_1970 or MetaCyc_GJAS_2782_MONOMER

52. 5-formaminoimidazole-4-carboxamide-1-beta-D-ribofuranosyl 5'-monophosphate synthetase (MNXR589_i), EC 6.3.4.-
   ATP + 5-amino-1-(5-phospho-D-ribosyl)imidazole-4-carboxamide(2-) + formate <=> 5-formamido-1-(5-phospho-D-ribosyl)imidazole-4-carboxamide(2-) + ADP + phosphate  (intracellular)
   Genes: RSP_1100

53. 10-Formyltetrahydrofolate:5'-phosphoribosylglycinamide formyltransferase (MNXR2551_i), EC 2.1.2.2
   H(+) + N(2)-formyl-N(1)-(5-phospho-D-ribosyl)glycinamide(2-) + (6S)-5,6,7,8-tetrahydrofolate <=> 10-formyltetrahydrofolate(2-) + N(1)-(5-phospho-D-ribosyl)glycinamide(1-)  (intracellular)
   Genes: RSP_1970 or RSP_0663 or RSP_1100 or MetaCyc_GJAS_569_MONOMER

54. 5-Phospho-D-ribosylamine:glycine ligase (ADP-forming) (MNXR4421_i), EC 6.3.4.13
   H(+) + N(1)-(5-phospho-D-ribosyl)glycinamide(1-) + ADP + phosphate <=> glycine + ATP + 5-phosphonato-D-ribosylaminium(1-)  (intracellular)
   Genes: RSP_1847 or MetaCyc_GJAS_441_MONOMER

55. 5'-Inosinate phosphoribohydrolase (MNXR56494_i), EC 3.2.2.12
   hypoxanthine + D-ribose 5-phosphate <=> IMP(2-) + H2O  (intracellular)
   Genes: RSP_2786

56. XMP:pyrophosphate phosphoribosyltransferase (MNXR56050_i), EC 2.4.2.22, 2.4.2.8
   9H-xanthine + 5-phosphoribosyl diphosphate <=> diphosphate(3-) + 5'-xanthylate(2-)  (intracellular)
   Genes: RSP_2786 or RSP_2342 or MetaCyc_GJAS_956_MONOMER

57. GMP:diphosphate 5-phospho-alpha-D-ribosyltransferase (MNXR55611_i), EC 2.4.2.22, 2.4.2.7, 2.4.2.8
   guanine + 5-phosphoribosyl diphosphate <=> diphosphate(3-) + GMP(3-)  (intracellular)
   Genes: RSP_2786 or RSP_2342 or RSP_1836 or MetaCyc_GJAS_1407_MONOMER

58. Guanosine 5'-monophosphate phosphohydrolase (MNXR3882_i), EC 3.1.3.1, 3.1.3.2, 3.1.3.25, 3.1.3.31, 3.1.3.5, 3.1.3.6, 3.6.1.11
   guanosine + phosphate <=> GMP(3-) + H2O  (intracellular)
   Genes: RSP_0955 or RSP_2545

59. GTP diphosphohydrolase (diphosphate-forming) (MNXR3897_i), EC 3.5.4.25, 3.6.1.19, 3.6.1.55, 3.6.1.8, 3.6.1.9
   H2O + GTP <=> H(+) + diphosphate(3-) + GMP(3-)  (intracellular)
   Genes: RSP_2912 or RSP_1222

60. ATP:sulfate adenylyltransferase (MNXR4764_i), EC 2.7.7.4
   H(+) + ATP + sulfate <=> diphosphate(3-) + adenosine 5'-phosphosulfate  (intracellular)
   Genes: RSP_1575 or MetaCyc_GJAS_159_MONOMER

61. ATP:adenylylsulfate 3'-phosphotransferase (MNXR513_i), EC 2.7.1.25
   H(+) + 3'-phosphoadenosine-5'-phosphosulfate + ADP <=> adenosine 5'-phosphosulfate + ATP  (intracellular)
   Genes: RSP_1161 or MetaCyc_GJAS_159_MONOMER

62. XTP pyrophosphohydrolase (MNXR3896_i), EC 3.6.1.-, 3.6.1.19
   H(+) + diphosphate(3-) + 5'-xanthylate(2-) <=> XTP(3-) + H2O  (intracellular)
   Genes: RSP_1222

63. ATP diphosphohydrolase (diphosphate-forming) (MNXR3901_i), EC 3.6.1.8, 6.5.1.1, 6.5.1.3
   H2O + ATP <=> H(+) + diphosphate(3-) + AMP  (intracellular)
   Genes: RSP_2912

64. 2'-Deoxyinosine-5'-triphosphate pyrophosphohydrolase (MNXR55792_i), EC 3.6.1.-, 3.6.1.19
   dITP + H2O <=> H(+) + diphosphate(3-) + dIMP  (intracellular)
   Genes: RSP_1222

65. 1-(5'-Phosphoribosyl)-5-amino-4-imidazolecarboxamide:pyrophosphate phosphoribosyltransferase (MNXR54985_i), EC 2.4.2.7
   5-phosphoribosyl diphosphate + 5-amino-4-imidazolecarboxyamide <=> diphosphate(3-) + 5-amino-1-(5-phospho-D-ribosyl)imidazole-4-carboxamide(2-)  (intracellular)
   Genes: RSP_1836

66. 1-(5'-Phosphoribosyl)-5-amino-4-(N-succinocarboxamide)-imidazole AMP-lyase (MNXR515_i), EC 4.3.2.2
   (2S)-2-[5-amino-1-(5-O-phosphonato-beta-D-ribosyl)imidazole-4-carboxamido]succinate <=> 5-amino-1-(5-phospho-D-ribosyl)imidazole-4-carboxamide(2-) + fumarate(2-)  (intracellular)
   Genes: RSP_2221 or MetaCyc_GJAS_832_MONOMER

67. Xanthosine 5'-phosphate phosphohydrolase (MNXR3872_i), EC 3.1.3.5
   H2O + 5'-xanthylate(2-) <=> xanthosine + phosphate  (intracellular)
   Genes: RSP_0955 or RSP_2545

68. Xanthosine:orthophosphate ribosyltransferase (MNXR4528_i), EC 2.4.2.-, 2.4.2.1
   9H-xanthine + alpha-D-ribose 1-phosphate(2-) <=> xanthosine + phosphate  (intracellular)
   Genes: RSP_2207 or MetaCyc_GJAS_817_MONOMER

69. Xanthosine ribohydrolase (MNXR56361_i), EC 3.2.2.1
   H2O + xanthosine <=> 9H-xanthine + beta-D-ribose  (intracellular)
   Genes: RSP_2914

70. Adenosine ribohydrolase (MNXR56080_i), EC 3.2.2.1, 3.2.2.7, 3.2.2.8
   H2O + adenosine <=> adenine + beta-D-ribose  (intracellular)
   Genes: RSP_2914 or RSP_2207

71. Inosine ribohydrolase (MNXR56144_i), EC 3.2.2.1, 3.2.2.2, 3.2.2.8
   H2O + inosine <=> hypoxanthine + beta-D-ribose  (intracellular)
   Genes: RSP_2914

72. Guanosine ribohydrolase (MNXR56161_i), EC 3.2.2.1, 3.2.2.2, 3.2.2.8
   H2O + guanosine <=> guanine + beta-D-ribose  (intracellular)
   Genes: RSP_2914

73. Guanine aminohydrolase (MNXR2844_i), EC 3.5.4.3
   H(+) + H2O + guanine <=> NH4(+) + 9H-xanthine  (intracellular)
   Genes: RSP_1896 or MetaCyc_GJAS_490_MONOMER

74. hypoxanthine:NAD+ oxidoreductase (MNXR3054_i), EC 1.1.1.204, 1.17.1.4
   H2O + hypoxanthine + NAD(+) <=> H(+) + NADH(2-) + 9H-xanthine  (intracellular)
   Genes: RSP_3204 or RSP_3205 or RSP_3206 or RSP_3554 or RSP_3555 or MetaCyc_GJAS_3342_MONOMER or MetaCyc_GJAS_3681_MONOMER or MetaCyc_GJAS_1505_MONOMER

75. xanthine:NAD+ oxidoreductase (MNXR5348_i), EC 1.1.1.204, 1.17.1.4
   H(+) + NADH(2-) + 7,9-dihydro-1H-purine-2,6,8(3H)-trione <=> 9H-xanthine + H2O + NAD(+)  (intracellular)
   Genes: RSP_3204 or RSP_3205 or RSP_3206 or RSP_3554 or RSP_3555

76. Hypoxanthine:oxygen oxidoreductase (MNXR5351_i), EC 1.17.1.4, 1.17.3.2, 1.2.3.11
   H2O + hypoxanthine + dioxygen <=> 9H-xanthine + hydrogen peroxide  (intracellular)
   Genes: RSP_3204 or RSP_3205 or RSP_3206 or RSP_3554 or RSP_3555

77. Xanthine:oxygen oxidoreductase (MNXR5352_i), EC 1.17.3.2
   hydrogen peroxide + 7,9-dihydro-1H-purine-2,6,8(3H)-trione <=> 9H-xanthine + H2O + dioxygen  (intracellular)
   Genes: RSP_3204 or RSP_3205 or RSP_3206 or RSP_3554 or RSP_3555

78. guanosine:phosphate alpha-D-ribosyltransferase (MNXR4524_i), EC 2.4.2.1, 2.4.2.15
   guanine + alpha-D-ribose 1-phosphate(2-) <=> guanosine + phosphate  (intracellular)
   Genes: RSP_2207 or MetaCyc_GJAS_817_MONOMER

79. inosine:phosphate alpha-D-ribosyltransferase (MNXR4526_i), EC 2.4.2.1, 2.4.2.15, 2.4.2.44
   hypoxanthine + alpha-D-ribose 1-phosphate(2-) <=> inosine + phosphate  (intracellular)
   Genes: RSP_2207

80. AMP phosphoribohydrolase (MNXR55044_i), EC 3.2.2.4
   adenine + D-ribose 5-phosphate <=> AMP + H2O  (intracellular)
   Genes: RSP_1387 or MetaCyc_GJAS_3067_MONOMER

81. Adenosine:phosphate alpha-D-ribosyltransferase (MNXR4522_i), EC 2.4.2.1, 2.4.2.28
   adenosine + phosphate <=> adenine + alpha-D-ribose 1-phosphate(2-)  (intracellular)
   Genes: RSP_2207 or RSP_2914

82. D-Ribose 1,5-phosphomutase (MNXR55844_i), EC 5.4.2.2, 5.4.2.7
   alpha-D-ribose 1-phosphate(2-) <=> D-ribose 5-phosphate  (intracellular)
   Genes: RSP_1596 or RSP_2883 or MetaCyc_GJAS_181_MONOMER

83. ATP:D-ribose-5-phosphate diphosphotransferase (MNXR55861_i), EC 2.7.6.1
   H(+) + AMP + 5-phosphoribosyl diphosphate <=> ATP + D-ribose 5-phosphate  (intracellular)
   Genes: RSP_2301 or MetaCyc_GJAS_913_MONOMER

84. ATP:GDP phosphotransferase (MNXR55757_i), EC 2.7.4.6, 2.7.4.8
   H(+) + GTP + ADP <=> ATP + GDP(2-)  (intracellular)
   Genes: RSP_2894 or RSP_1766 or RSP_1848 or MetaCyc_GJAS_1521_MONOMER

85. GTP phosphohydrolase (MNXR55786_i), EC 3.6.1.15, 3.6.1.3, 3.6.1.5, 3.6.5.-, 3.6.5.1, 3.6.5.2, 3.6.5.3, 3.6.5.4, 3.6.5.5, 3.6.5.6, 3.6.5.n1
   H(+) + H2O + GTP <=> H(+) + GDP(2-) + phosphate  (intracellular)
   Genes: MetaCyc_GJAS_3115_MONOMER or MetaCyc_GJAS_289_MONOMER or MetaCyc_GJAS_304_MONOMER or MetaCyc_GJAS_858_MONOMER

86. 1-(5-Phosphoribosyl)-5-amino-4-carboxyimidazole:L-aspartate ligase (ADP-forming) (MNXR4425_i), EC 6.3.2.6
   H(+) + (2S)-2-[5-amino-1-(5-O-phosphonato-beta-D-ribosyl)imidazole-4-carboxamido]succinate + ADP + phosphate <=> ATP + L-aspartate(1-) + 5-amino-1-(5-phosphonato-D-ribosyl)imidazole-4-carboxylate  (intracellular)
   Genes: RSP_2126 or RSP_2258 or MetaCyc_GJAS_733_MONOMER or MetaCyc_GJAS_868_MONOMER

87. 5-carboxyamino-1-(5-phospho-D-ribosyl)imidazole carboxymutase (MNXR591_i), EC 5.4.99.18
   5-amino-1-(5-phosphonato-D-ribosyl)imidazole-4-carboxylate <=> 5-carboxylatoamino-1-(5-O-phosphonato-D-ribosyl)imidazole(3-)  (intracellular)
   Genes: RSP_1571 or MetaCyc_GJAS_154_MONOMER

88. ATP:ADP phosphatransferase (MNXR883_i), EC 2.4.2.12, 2.7.4.6, 3.6.4.10
   ATP + ADP <=> ATP + ADP  (intracellular)
   Genes: RSP_2894 or RSP_1766 or RSP_1848

89. ATP:AMP phosphotransferase (MNXR479_i), EC 2.7.4.3
   AMP + ATP <=> 2 ADP  (intracellular)
   Genes: RSP_0578 or RSP_1736 or MetaCyc_GJAS_327_MONOMER or MetaCyc_GJAS_2239_MONOMER

90. ATP:IDP phosphotransferase (MNXR55766_i), EC 2.7.4.6
   H(+) + ATP + IDP <=> ITP(3-) + ADP  (intracellular)
   Genes: RSP_2894

91. 5-hydroxyisourate amidohydrolase (MNXR8375_i), EC 3.5.2.17
   H(+) + 5-hydroxy-2-oxo-4-ureido-2,5-dihydro-1H-imidazole-5-carboxylate <=> 5-hydroxyisouric acid + H2O  (intracellular)
   Genes: RSP_1555

92. guanosine 3'-diphosphate 5'-triphosphate 5'-phosphohydrolase (MNXR55609_i), EC 3.6.1.11, 3.6.1.40
   2 H(+) + guanosine 3',5'-bis(diphosphate) + phosphate <=> H(+) + guanosine 3'-diphosphate 5'-triphosphate + H2O  (intracellular)
   Genes: RSP_0782 or RSP_2771

93. ATP:GTP 3'-diphosphotransferase (MNXR55610_i), EC 2.7.6.5
   H(+) + AMP + guanosine 3'-diphosphate 5'-triphosphate <=> ATP + GTP  (intracellular)
   Genes: RSP_1670 or MetaCyc_GJAS_261_MONOMER

94. 2',3'-Cyclic GMP 3'-nucleotidohydrolase (MNXR37_i), EC 3.1.4.16
   H2O + 2',3'-cyclic GMP <=> H(+) + 3'-GMP  (intracellular)
   Genes: RSP_0709

95. 2',3'-Cyclic AMP 3'-nucleotidohydrolase (MNXR36_i), EC 3.1.4.16
   H2O + 2',3'-cyclic AMP <=> H(+) + 3'-AMP  (intracellular)
   Genes: RSP_0709

96. ATP phosphohydrolase (MNXR892_i), EC 3.6.3.6
   H2O + ATP <=> H(+) + ADP + phosphate  (intracellular)
   Genes: RSP_2912 or MetaCyc_GJAS_2283_MONOMER or MetaCyc_GJAS_4129_MONOMER or MetaCyc_GJAS_3166_MONOMER or MetaCyc_GJAS_3167_MONOMER or MetaCyc_GJAS_3711_MONOMER or MetaCyc_GJAS_493_MONOMER or MetaCyc_GJAS_646_MONOMER or MetaCyc_GJAS_1119_MONOMER or MetaCyc_GJAS_1161_MONOMER or MetaCyc_GJAS_3751_MONOMER

97. ATP:dIDP phosphotransferase (MNXR55758_i), EC 2.7.4.6
   dIDP + ATP <=> dITP + ADP  (intracellular)
   Genes: RSP_2894

98. ATP:adenosine 5'-phosphotransferase (MNXR486_i), EC 2.7.1.20, 2.7.1.74
   H(+) + AMP + ADP <=> adenosine + ATP  (intracellular)
   Genes: RSP_0955 or RSP_2545

99. Adenosine 5'-monophosphate phosphohydrolase (MNXR3880_i), EC 3.1.3.1, 3.1.3.2, 3.1.3.31, 3.1.3.5, 3.1.3.6, 3.6.1.11, 3.6.1.5, 3.6.1.9
   adenosine + phosphate <=> AMP + H2O  (intracellular)
   Genes: RSP_0955 or RSP_2545

100. Allantoin amidohydrolase (MNXR55024_i), EC 3.5.2.5
   H2O + Allantoin <=> H(+) + allantoate  (intracellular)
   Genes: MetaCyc_GJAS_3592_MONOMER